Path2Models BMID000000141606: Tyrosine metabolism
Organism: Lactobacillus delbrueckii subsp. bulgaricus (strain ATCC BAA-365)
2 reactions and 3 genes.
The model assigns no subsystems; reactions are grouped by the KEGG pathway of their KEGG reaction, so a group may be only a fragment of its pathway. Arrows are two-way because the pipeline did not curate directions.

1. R04777, EC 2.3.1.-
   H(+) + CoA + p-Hydroxyphenylacetylglycine <-> glycine + 4-Hydroxyphenylacetyl-CoA  (intracellular)
   Genes: LBUL_1121

2. R03943, EC 2.1.1.-
   H(+) + S-adenosyl-L-homocysteine + Hordenine <-> S-adenosyl-L-methionine + N-methyltyraminium  (intracellular)
   Genes: LBUL_0501 or LBUL_0842